A KEGG organism pathway
Organism: Propionibacterium acidifaciens (Prokaryotes > Bacteria > Actinomycetota > Propionibacterium)
Derived from the reference map by orthology, which does not show that the pathway is active here.

## Reaction sequence 1
Step 1: Pyruvate => (S)-2-Acetolactate. (S)-2-Acetolactate + CO2 <=> 2 Pyruvate (R00226, EC 2.2.1.6). Catalysed by acetolactate synthase I/II/III large subunit: EGX94_01740; acetolactate synthase I/III small subunit: ilvN (EGX94_01735).
Step 2: (S)-2-Acetolactate <=> 3-Hydroxy-3-methyl-2-oxobutanoic acid (R05071, EC 1.1.1.86). Catalysed by ketol-acid reductoisomerase: ilvC (EGX94_01730).
Step 3: 3-Hydroxy-3-methyl-2-oxobutanoic acid => (R)-2,3-Dihydroxy-3-methylbutanoate. (R)-2,3-Dihydroxy-3-methylbutanoate + NADP+ <=> 3-Hydroxy-3-methyl-2-oxobutanoic acid + NADPH + H+ (R04440, EC 1.1.1.86). Catalysed by ketol-acid reductoisomerase: ilvC.
* Alternative to steps 2-3: (S)-2-Acetolactate => (R)-2,3-Dihydroxy-3-methylbutanoate. (R)-2,3-Dihydroxy-3-methylbutanoate + NADP+ <=> (S)-2-Acetolactate + NADPH + H+ (R04439, EC 1.1.1.86). Catalysed by ketol-acid reductoisomerase: ilvC.
Step 4: (R)-2,3-Dihydroxy-3-methylbutanoate => 3-Methyl-2-oxobutanoic acid. (R)-2,3-Dihydroxy-3-methylbutanoate <=> 3-Methyl-2-oxobutanoic acid + H2O (R04441, EC 4.2.1.9). Catalysed by dihydroxy-acid dehydratase: EGX94_04840.
Step 5: 3-Methyl-2-oxobutanoic acid <=> L-Valine. L-Valine + 2-Oxoglutarate <=> 3-Methyl-2-oxobutanoic acid + L-Glutamate (R01214, EC 2.6.1.42). Catalysed by branched-chain amino acid aminotransferase: EGX94_01665, EGX94_10885.
Step 6: New starting compound: 2-Oxobutanoate => (S)-2-Aceto-2-hydroxybutanoate. Pyruvate + 2-Oxobutanoate <=> (S)-2-Aceto-2-hydroxybutanoate + CO2 (R08648, EC 2.2.1.6). Catalysed by acetolactate synthase I/II/III large subunit: EGX94_01740; acetolactate synthase I/III small subunit: ilvN.
Step 7: (S)-2-Aceto-2-hydroxybutanoate <=> (R)-3-Hydroxy-3-methyl-2-oxopentanoate (R05069, EC 1.1.1.86). Catalysed by ketol-acid reductoisomerase: ilvC.
Step 8: (R)-3-Hydroxy-3-methyl-2-oxopentanoate => (R)-2,3-Dihydroxy-3-methylpentanoate. (R)-2,3-Dihydroxy-3-methylpentanoate + NADP+ <=> (R)-3-Hydroxy-3-methyl-2-oxopentanoate + NADPH + H+ (R05068, EC 1.1.1.86). Catalysed by ketol-acid reductoisomerase: ilvC.
Step 9: (R)-2,3-Dihydroxy-3-methylpentanoate => (S)-3-Methyl-2-oxopentanoic acid. (R)-2,3-Dihydroxy-3-methylpentanoate <=> (S)-3-Methyl-2-oxopentanoic acid + H2O (R05070, EC 4.2.1.9). Catalysed by dihydroxy-acid dehydratase: EGX94_04840.
Step 10: (S)-3-Methyl-2-oxopentanoic acid <=> L-Isoleucine. L-Isoleucine + 2-Oxoglutarate <=> (S)-3-Methyl-2-oxopentanoic acid + L-Glutamate (R02199, EC 2.6.1.42). Catalysed by branched-chain amino acid aminotransferase: EGX94_01665, EGX94_10885.

## Reaction sequence 2
Step 1: L-Aspartate => 4-Phospho-L-aspartate. ATP + L-Aspartate <=> ADP + 4-Phospho-L-aspartate (R00480, EC 2.7.2.4). Catalysed by aspartate kinase: EGX94_07940.
Step 2: 4-Phospho-L-aspartate => L-Aspartate 4-semialdehyde. L-Aspartate 4-semialdehyde + Orthophosphate + NADP+ <=> 4-Phospho-L-aspartate + NADPH + H+ (R02291, EC 1.2.1.11). Catalysed by aspartate-semialdehyde dehydrogenase: EGX94_08465.
Step 3: L-Aspartate 4-semialdehyde => (2S,4S)-4-Hydroxy-2,3,4,5-tetrahydrodipicolinate. L-Aspartate 4-semialdehyde + Pyruvate <=> (2S,4S)-4-Hydroxy-2,3,4,5-tetrahydrodipicolinate + H2O (R10147, EC 4.3.3.7). Catalysed by 4-hydroxy-tetrahydrodipicolinate synthase: dapA (EGX94_03225), EGX94_05480, dapA (EGX94_12150).
Step 4: (2S,4S)-4-Hydroxy-2,3,4,5-tetrahydrodipicolinate => 2,3,4,5-Tetrahydrodipicolinate. 2,3,4,5-Tetrahydrodipicolinate + NAD+ + H2O <=> (2S,4S)-4-Hydroxy-2,3,4,5-tetrahydrodipicolinate + NADH + H+ (R04198, EC 1.17.1.8). Catalysed by 4-hydroxy-tetrahydrodipicolinate reductase: EGX94_10485. Alternatively: 2,3,4,5-Tetrahydrodipicolinate + NADP+ + H2O <=> (2S,4S)-4-Hydroxy-2,3,4,5-tetrahydrodipicolinate + NADPH + H+ (R04199, EC 1.17.1.8). Catalysed by 4-hydroxy-tetrahydrodipicolinate reductase: EGX94_10485.
Step 5: 2,3,4,5-Tetrahydrodipicolinate => N-Succinyl-2-L-amino-6-oxoheptanedioate. Succinyl-CoA + 2,3,4,5-Tetrahydrodipicolinate + H2O <=> CoA + N-Succinyl-2-L-amino-6-oxoheptanedioate (R04365, EC 2.3.1.117). Catalysed by 2,3,4,5-tetrahydropyridine-2,6-dicarboxylate N-succinyltransferase: dapD (EGX94_03270).
Step 6: N-Succinyl-2-L-amino-6-oxoheptanedioate => N-Succinyl-LL-2,6-diaminoheptanedioate. N-Succinyl-LL-2,6-diaminoheptanedioate + 2-Oxoglutarate <=> N-Succinyl-2-L-amino-6-oxoheptanedioate + L-Glutamate (R04475, EC 2.6.1.17). Catalysed by acetylornithine/N-succinyldiaminopimelate aminotransferase: EGX94_01980.
Step 7: N-Succinyl-LL-2,6-diaminoheptanedioate => LL-2,6-Diaminoheptanedioate. N-Succinyl-LL-2,6-diaminoheptanedioate + H2O <=> Succinate + LL-2,6-Diaminoheptanedioate (R02734, EC 3.5.1.18). Catalysed by succinyl-diaminopimelate desuccinylase: EGX94_03265.
Step 8: LL-2,6-Diaminoheptanedioate <=> meso-2,6-Diaminoheptanedioate (R02735, EC 5.1.1.7). Catalysed by diaminopimelate epimerase: EGX94_11005.
Step 9: meso-2,6-Diaminoheptanedioate => L-Lysine. meso-2,6-Diaminoheptanedioate <=> L-Lysine + CO2 (R00451, EC 4.1.1.20). Catalysed by diaminopimelate decarboxylase: lysA (EGX94_00320).

## Reaction sequence 3 (genes listed for only part of it)
Step 1: L-Aspartate => 4-Phospho-L-aspartate. Reaction R00480 (EGX94_07940), as in step 1 of reaction sequence 2.
Step 2: 4-Phospho-L-aspartate => L-Aspartate 4-semialdehyde. Reaction R02291 (EGX94_08465), as in step 2 of reaction sequence 2.
Step 3: L-Aspartate 4-semialdehyde => L-Homoserine. L-Homoserine + NAD+ <=> L-Aspartate 4-semialdehyde + NADH + H+ (R01773, EC 1.1.1.3). Catalysed by homoserine dehydrogenase: EGX94_00315. Alternatively: L-Homoserine + NADP+ <=> L-Aspartate 4-semialdehyde + NADPH + H+ (R01775, EC 1.1.1.3). Catalysed by homoserine dehydrogenase: EGX94_00315.
Step 4: L-Homoserine => O-Succinyl-L-homoserine. Succinyl-CoA + L-Homoserine <=> CoA + O-Succinyl-L-homoserine (R01777, EC 2.3.1.46). Catalysed by homoserine O-acetyltransferase/O-succinyltransferase: EGX94_00015.
Step 5: O-Succinyl-L-homoserine => L-Cystathionine. O-Succinyl-L-homoserine + L-Cysteine <=> L-Cystathionine + Succinate (R03260, EC 2.5.1.48). Catalysed by cystathionine gamma-synthase: metB (EGX94_04400).
Step 6: From the product of step 3: L-Homoserine => O-Phospho-L-homoserine. ATP + L-Homoserine <=> ADP + O-Phospho-L-homoserine (R01771, EC 2.7.1.39). Catalysed by phosphoserine / homoserine phosphotransferase: thrH (EGX94_00310).
Step 7: O-Phospho-L-homoserine => L-Cystathionine. Reaction R13363. No gene is listed for this step.
Step 8: L-Cystathionine => L-Homocysteine. L-Cystathionine + H2O <=> L-Homocysteine + Ammonia + Pyruvate (R01286, EC 4.4.1.13). Catalysed by cysteine-S-conjugate beta-lyase: EGX94_06730.
Step 9: L-Homocysteine => L-Methionine. 5-Methyltetrahydrofolate + L-Homocysteine <=> Tetrahydrofolate + L-Methionine (R00946, EC 2.1.1.13). Catalysed by 5-methyltetrahydrofolate--homocysteine methyltransferase: metH (EGX94_12880). Alternatively: 5-Methyltetrahydropteroyltri-L-glutamate + L-Homocysteine <=> Tetrahydropteroyltri-L-glutamate + L-Methionine (R04405, EC 2.1.1.14). Catalysed by 5-methyltetrahydropteroyltriglutamate--homocysteine methyltransferase: EGX94_00445.

## Reaction sequence 4
Step 1: 5-Phospho-alpha-D-ribose 1-diphosphate => 1-(5-Phospho-D-ribosyl)-ATP. 1-(5-Phospho-D-ribosyl)-ATP + Diphosphate <=> ATP + 5-Phospho-alpha-D-ribose 1-diphosphate (R01071, EC 2.4.2.17). Catalysed by ATP phosphoribosyltransferase: EGX94_02070.
Step 2: 1-(5-Phospho-D-ribosyl)-ATP => Phosphoribosyl-AMP. 1-(5-Phospho-D-ribosyl)-ATP + H2O <=> Phosphoribosyl-AMP + Diphosphate (R04035, EC 3.6.1.31). Catalysed by phosphoribosyl-ATP pyrophosphohydrolase: EGX94_02075.
Step 3: Phosphoribosyl-AMP => 5-(5-Phospho-D-ribosylaminoformimino)-1-(5-phosphoribosyl)-imidazole-4-carboxamide. Phosphoribosyl-AMP + H2O <=> 5-(5-Phospho-D-ribosylaminoformimino)-1-(5-phosphoribosyl)-imidazole-4-carboxamide (R04037, EC 3.5.4.19). Catalysed by phosphoribosyl-AMP cyclohydrolase: hisI (EGX94_12480).
Step 4: 5-(5-Phospho-D-ribosylaminoformimino)-1-(5-phosphoribosyl)-imidazole-4-carboxamide <=> N-(5'-Phospho-D-1'-ribulosylformimino)-5-amino-1-(5''-phospho-D-ribosyl)-4-imidazolecarboxamide (R04640, EC 5.3.1.16). Catalysed by phosphoribosyl isomerase A: priA (EGX94_12620).
Step 5: N-(5'-Phospho-D-1'-ribulosylformimino)-5-amino-1-(5''-phospho-D-ribosyl)-4-imidazolecarboxamide => D-erythro-1-(Imidazol-4-yl)glycerol 3-phosphate. N-(5'-Phospho-D-1'-ribulosylformimino)-5-amino-1-(5''-phospho-D-ribosyl)-4-imidazolecarboxamide + L-Glutamine <=> D-erythro-1-(Imidazol-4-yl)glycerol 3-phosphate + 1-(5'-Phosphoribosyl)-5-amino-4-imidazolecarboxamide + L-Glutamate (R04558, EC 4.3.2.10). Catalysed by imidazole glycerol-phosphate synthase subunit HisF: hisF (EGX94_01750); imidazole glycerol-phosphate synthase subunit HisH: hisH (EGX94_12615).
Step 6: D-erythro-1-(Imidazol-4-yl)glycerol 3-phosphate => 3-(Imidazol-4-yl)-2-oxopropyl phosphate. D-erythro-1-(Imidazol-4-yl)glycerol 3-phosphate <=> 3-(Imidazol-4-yl)-2-oxopropyl phosphate + H2O (R03457, EC 4.2.1.19). Catalysed by imidazoleglycerol-phosphate dehydratase: hisB (EGX94_12610).
Step 7: 3-(Imidazol-4-yl)-2-oxopropyl phosphate => L-Histidinol phosphate. L-Histidinol phosphate + 2-Oxoglutarate <=> 3-(Imidazol-4-yl)-2-oxopropyl phosphate + L-Glutamate (R03243, EC 2.6.1.9). Catalysed by histidinol-phosphate aminotransferase: EGX94_12605.
Step 8: L-Histidinol phosphate => L-Histidinol. L-Histidinol phosphate + H2O <=> L-Histidinol + Orthophosphate (R03013, EC 3.1.3.15). Catalysed by histidinol-phosphatase: EGX94_00375.
Step 9: L-Histidinol => L-Histidinal. L-Histidinol + NAD+ <=> L-Histidinal + NADH + H+ (R03012, EC 1.1.1.23). Catalysed by histidinol dehydrogenase: hisD (EGX94_12600).
Step 10: L-Histidinal => L-Histidine. L-Histidinal + H2O + NAD+ <=> L-Histidine + NADH + H+ (R01163, EC 1.1.1.23). Catalysed by histidinol dehydrogenase: hisD.

## Reaction sequence 5
Step 1: Glycerone phosphate <=> D-Glyceraldehyde 3-phosphate. D-Glyceraldehyde 3-phosphate <=> Glycerone phosphate (R01015, EC 5.3.1.1). Catalysed by triosephosphate isomerase (TIM): EGX94_04615, EGX94_10130.
Step 2: D-Glyceraldehyde 3-phosphate <=> 3-Phospho-D-glyceroyl phosphate. D-Glyceraldehyde 3-phosphate + Orthophosphate + NAD+ <=> 3-Phospho-D-glyceroyl phosphate + NADH + H+ (R01061, EC 1.2.1.12). Catalysed by glyceraldehyde 3-phosphate dehydrogenase (phosphorylating): gap (EGX94_10120).
Step 3: 3-Phospho-D-glyceroyl phosphate <=> 3-Phospho-D-glycerate. ATP + 3-Phospho-D-glycerate <=> ADP + 3-Phospho-D-glyceroyl phosphate (R01512, EC 2.7.2.3). Catalysed by phosphoglycerate kinase: pgk (EGX94_10125).
Step 4: 3-Phospho-D-glycerate <=> 2-Phospho-D-glycerate. 2-Phospho-D-glycerate <=> 3-Phospho-D-glycerate (R01518, EC 5.4.2.11). Catalysed by 2,3-bisphosphoglycerate-dependent phosphoglycerate mutase: EGX94_00065, EGX94_04670, EGX94_06450.
Step 5: 2-Phospho-D-glycerate <=> Phosphoenolpyruvate. 2-Phospho-D-glycerate <=> Phosphoenolpyruvate + H2O (R00658, EC 4.2.1.11). Catalysed by enolase 1/2/3: EGX94_03745.
Step 6: Phosphoenolpyruvate => Pyruvate. ATP + Pyruvate <=> ADP + Phosphoenolpyruvate (R00200, EC 2.7.1.40). Catalysed by pyruvate kinase: pyk (EGX94_09905).

## Reaction sequence 6
Step 1: L-Glutamate => N-Acetyl-L-glutamate. Acetyl-CoA + L-Glutamate <=> CoA + N-Acetyl-L-glutamate (R00259, EC 2.3.1.1). Catalysed by glutamate N-acetyltransferase / amino-acid N-acetyltransferase: argJ (EGX94_01990).
Step 2: N-Acetyl-L-glutamate => N-Acetyl-L-glutamate 5-phosphate. ATP + N-Acetyl-L-glutamate <=> ADP + N-Acetyl-L-glutamate 5-phosphate (R02649, EC 2.7.2.8). Catalysed by acetylglutamate kinase: argB (EGX94_01985).
Step 3: N-Acetyl-L-glutamate 5-phosphate => N-Acetyl-L-glutamate 5-semialdehyde. N-Acetyl-L-glutamate 5-semialdehyde + Orthophosphate + NADP+ <=> N-Acetyl-L-glutamate 5-phosphate + NADPH + H+ (R03443, EC 1.2.1.38). Catalysed by N-acetyl-gamma-glutamyl-phosphate reductase: EGX94_01995.
Step 4: N-Acetyl-L-glutamate 5-semialdehyde => N-Acetylornithine. N-Acetylornithine + 2-Oxoglutarate <=> N-Acetyl-L-glutamate 5-semialdehyde + L-Glutamate (R02283, EC 2.6.1.11). Catalysed by acetylornithine/N-succinyldiaminopimelate aminotransferase: EGX94_01980.
Step 5: N-Acetylornithine => L-Ornithine. N-Acetylornithine + L-Glutamate <=> L-Ornithine + N-Acetyl-L-glutamate (R02282, EC 2.3.1.35). Catalysed by glutamate N-acetyltransferase / amino-acid N-acetyltransferase: argJ.

## Reaction sequence 7
Step 1: D-Fructose 6-phosphate + D-Glyceraldehyde 3-phosphate <=> D-Erythrose 4-phosphate + D-Xylulose 5-phosphate (R01067, EC 2.2.1.1). Catalysed by transketolase: EGX94_03385, EGX94_09285, EGX94_09290.
Step 2: D-Erythrose 4-phosphate + D-Fructose 6-phosphate <=> Sedoheptulose 7-phosphate + D-Glyceraldehyde 3-phosphate. Sedoheptulose 7-phosphate + D-Glyceraldehyde 3-phosphate <=> D-Erythrose 4-phosphate + D-Fructose 6-phosphate (R08575, EC 2.2.1.2). Catalysed by transaldolase: EGX94_01685, EGX94_12325.
Step 3: Sedoheptulose 7-phosphate + D-Glyceraldehyde 3-phosphate <=> D-Ribose 5-phosphate + D-Xylulose 5-phosphate (R01641, EC 2.2.1.1). Catalysed by transketolase: EGX94_03385, EGX94_09285, EGX94_09290.
Step 4: D-Xylulose 5-phosphate <=> D-Ribulose 5-phosphate. D-Ribulose 5-phosphate <=> D-Xylulose 5-phosphate (R01529, EC 5.1.3.1). Catalysed by ribulose-phosphate 3-epimerase: rpe (EGX94_12865).
Step 5: D-Ribulose 5-phosphate <=> D-Ribose 5-phosphate. D-Ribose 5-phosphate <=> D-Ribulose 5-phosphate (R01056, EC 5.3.1.6). Catalysed by ribose 5-phosphate isomerase B: EGX94_08870.

## Reaction sequence 8
Step 1: 3-Phospho-D-glycerate <=> 3-Phosphonooxypyruvate. 3-Phospho-D-glycerate + NAD+ <=> 3-Phosphonooxypyruvate + NADH + H+ (R01513, EC 1.1.1.95). Catalysed by D-3-phosphoglycerate dehydrogenase / 2-oxoglutarate reductase: EGX94_00385.
Step 2: 3-Phosphonooxypyruvate <=> O-Phospho-L-serine. O-Phospho-L-serine + 2-Oxoglutarate <=> 3-Phosphonooxypyruvate + L-Glutamate (R04173, EC 2.6.1.52). Catalysed by phosphoserine aminotransferase: EGX94_04170.
Step 3: O-Phospho-L-serine => L-Serine. O-Phospho-L-serine + H2O <=> L-Serine + Orthophosphate (R00582, EC 3.1.3.3). Catalysed by phosphoserine / homoserine phosphotransferase: thrH.

## Reaction sequence 9
Step 1: Chorismate <=> Prephenate (R01715, EC 5.4.99.5). Catalysed by chorismate mutase: EGX94_02425.
Step 2: Prephenate => Phenylpyruvate. Prephenate <=> Phenylpyruvate + H2O + CO2 (R01373, EC 4.2.1.51). Catalysed by prephenate dehydratase: pheA (EGX94_07290).
Step 3: Phenylpyruvate => L-Phenylalanine. L-Phenylalanine + 2-Oxoglutarate <=> Phenylpyruvate + L-Glutamate (R00694, EC 2.6.1.57, 2.6.1.9). Catalysed by histidinol-phosphate aminotransferase: EGX94_12605; aromatic-amino-acid transaminase: EGX94_00770.

## Reaction sequence 10
Step 1: Chorismate => Prephenate. Reaction R01715 (EGX94_02425), as in step 1 of reaction sequence 9.
Step 2: Prephenate => 3-(4-Hydroxyphenyl)pyruvate. Prephenate + NAD+ <=> 3-(4-Hydroxyphenyl)pyruvate + CO2 + NADH + H+ (R01728, EC 1.3.1.12). Catalysed by prephenate dehydrogenase: EGX94_12910.
Step 3: 3-(4-Hydroxyphenyl)pyruvate => L-Tyrosine. L-Tyrosine + 2-Oxoglutarate <=> 3-(4-Hydroxyphenyl)pyruvate + L-Glutamate (R00734, EC 2.6.1.57, 2.6.1.9). Catalysed by histidinol-phosphate aminotransferase: EGX94_12605; aromatic-amino-acid transaminase: EGX94_00770.

## Reaction sequence 11
Step 1: Oxaloacetate + Acetyl-CoA => Citrate. Citrate + CoA <=> Acetyl-CoA + H2O + Oxaloacetate (R00351, EC 2.3.3.1). Catalysed by citrate synthase: EGX94_07270.
Step 2: Citrate => Isocitrate. Citrate <=> cis-Aconitate + H2O (R01325, EC 4.2.1.3). Catalysed by aconitate hydratase A / 2-methylisocitrate dehydratase: acnA (EGX94_01155). Then: Isocitrate <=> cis-Aconitate + H2O (R01900, EC 4.2.1.3). Catalysed by aconitate hydratase A / 2-methylisocitrate dehydratase: acnA. Alternatively: Citrate <=> Isocitrate (R01324, EC 4.2.1.3). Catalysed by aconitate hydratase A / 2-methylisocitrate dehydratase: acnA.
Step 3: Isocitrate => 2-Oxoglutarate. Isocitrate + NADP+ <=> Oxalosuccinate + NADPH + H+ (R01899, EC 1.1.1.42). Catalysed by isocitrate dehydrogenase: EGX94_10595. Then: Oxalosuccinate <=> 2-Oxoglutarate + CO2 (R00268, EC 1.1.1.42). Catalysed by isocitrate dehydrogenase: EGX94_10595. Alternatively: Isocitrate + NADP+ <=> 2-Oxoglutarate + CO2 + NADPH + H+ (R00267, EC 1.1.1.42). Catalysed by isocitrate dehydrogenase: EGX94_10595.

## Reaction sequence 12
Step 1: L-Glutamate => L-Glutamyl 5-phosphate. ATP + L-Glutamate <=> ADP + L-Glutamyl 5-phosphate (R00239, EC 2.7.2.11). Catalysed by glutamate 5-kinase: EGX94_11565.
Step 2: L-Glutamyl 5-phosphate => L-Glutamate 5-semialdehyde. L-Glutamate 5-semialdehyde + Orthophosphate + NADP+ <=> L-Glutamyl 5-phosphate + NADPH + H+ (R03313, EC 1.2.1.41). Catalysed by glutamate-5-semialdehyde dehydrogenase: EGX94_11570.
Step 3: L-Glutamate 5-semialdehyde => (S)-1-Pyrroline-5-carboxylate. L-Glutamate 5-semialdehyde <=> (S)-1-Pyrroline-5-carboxylate + H2O (R03314). Non-enzymatic.
Step 4: (S)-1-Pyrroline-5-carboxylate => L-Proline. L-Proline + NADP+ <=> (S)-1-Pyrroline-5-carboxylate + NADPH + H+ (R01251, EC 1.5.1.2). Catalysed by pyrroline-5-carboxylate reductase: proC (EGX94_08470).

## Reaction sequence 13
Step 1: Carbamoyl phosphate + L-Ornithine => L-Citrulline. Carbamoyl phosphate + L-Ornithine <=> Orthophosphate + L-Citrulline (R01398, EC 2.1.3.3). Catalysed by ornithine carbamoyltransferase: argF (EGX94_07255).
Step 2: L-Citrulline + L-Aspartate => N-(L-Arginino)succinate. ATP + L-Citrulline + L-Aspartate <=> AMP + Diphosphate + N-(L-Arginino)succinate (R01954, EC 6.3.4.5). Catalysed by argininosuccinate synthase: EGX94_07325.
Step 3: N-(L-Arginino)succinate => L-Arginine + Fumarate. N-(L-Arginino)succinate <=> Fumarate + L-Arginine (R01086, EC 4.3.2.1). Catalysed by argininosuccinate lyase: argH (EGX94_01970).

## Reaction sequence 14
Step 1: L-Serine => O-Acetyl-L-serine. L-Serine + Acetyl-CoA <=> O-Acetyl-L-serine + CoA (R00586, EC 2.3.1.30). Catalysed by serine O-acetyltransferase: cysE (EGX94_06020).
Step 2: O-Acetyl-L-serine + Hydrogen sulfide => L-Cysteine. O-Acetyl-L-serine + Hydrogen sulfide <=> L-Cysteine + Acetate (R00897, EC 2.5.1.47). Catalysed by cysteine synthase: cysK (EGX94_02420), cysK (EGX94_03410).

## Reaction sequence 15 (genes listed for only part of it)
Step 1: Phosphoenolpyruvate + D-Erythrose 4-phosphate => 2-Dehydro-3-deoxy-D-arabino-heptonate 7-phosphate. Phosphoenolpyruvate + D-Erythrose 4-phosphate + H2O <=> 2-Dehydro-3-deoxy-D-arabino-heptonate 7-phosphate + Orthophosphate (R01826, EC 2.5.1.54). Catalysed by 3-deoxy-7-phosphoheptulonate synthase: EGX94_02710.
Step 2: 2-Dehydro-3-deoxy-D-arabino-heptonate 7-phosphate => 3-Dehydroquinate. 2-Dehydro-3-deoxy-D-arabino-heptonate 7-phosphate <=> 3-Dehydroquinate + Orthophosphate (R03083, EC 4.2.3.4). Catalysed by 3-dehydroquinate synthase: aroB (EGX94_12750); shikimate kinase / 3-dehydroquinate synthase: aroB (EGX94_12750), aroB (EGX94_12965).
Step 3: 3-Dehydroquinate => 3-Dehydroshikimate. 3-Dehydroquinate <=> 3-Dehydroshikimate + H2O (R03084, EC 4.2.1.10). Catalysed by 3-dehydroquinate dehydratase I: aroD (EGX94_08420), EGX94_12980.
Step 4: 3-Dehydroshikimate => Shikimate. Reaction R02413. No gene is listed for this step.
Step 5: Shikimate => Shikimate 3-phosphate. ATP + Shikimate <=> ADP + Shikimate 3-phosphate (R02412, EC 2.7.1.71). Catalysed by shikimate kinase / 3-dehydroquinate synthase: aroB.
Step 6: Shikimate 3-phosphate => 5-O-(1-Carboxyvinyl)-3-phosphoshikimate. Phosphoenolpyruvate + Shikimate 3-phosphate <=> Orthophosphate + 5-O-(1-Carboxyvinyl)-3-phosphoshikimate (R03460, EC 2.5.1.19). Catalysed by 3-phosphoshikimate 1-carboxyvinyltransferase: aroA (EGX94_00365).
Step 7: 5-O-(1-Carboxyvinyl)-3-phosphoshikimate => Chorismate. 5-O-(1-Carboxyvinyl)-3-phosphoshikimate <=> Chorismate + Orthophosphate (R01714, EC 4.2.3.5). Catalysed by chorismate synthase: EGX94_12740.

## Reaction sequence 16 (genes listed for only part of it)
Step 1: Chorismate => Anthranilate. Reaction R00985 or R00986. No gene is listed for this step.
Step 2: Anthranilate => N-(5-Phospho-D-ribosyl)anthranilate. N-(5-Phospho-D-ribosyl)anthranilate + Diphosphate <=> Anthranilate + 5-Phospho-alpha-D-ribose 1-diphosphate (R01073, EC 2.4.2.18). Catalysed by anthranilate phosphoribosyltransferase: trpD (EGX94_02820).
Step 3: N-(5-Phospho-D-ribosyl)anthranilate <=> 1-(2-Carboxyphenylamino)-1-deoxy-D-ribulose 5-phosphate (R03509, EC 5.3.1.24). Catalysed by phosphoribosyl isomerase A: priA.
Step 4: 1-(2-Carboxyphenylamino)-1-deoxy-D-ribulose 5-phosphate => Indoleglycerol phosphate. 1-(2-Carboxyphenylamino)-1-deoxy-D-ribulose 5-phosphate <=> Indoleglycerol phosphate + CO2 + H2O (R03508, EC 4.1.1.48). Catalysed by indole-3-glycerol phosphate synthase: trpC (EGX94_12490).
Step 5: Indoleglycerol phosphate => L-Tryptophan. L-Serine + Indoleglycerol phosphate <=> L-Tryptophan + D-Glyceraldehyde 3-phosphate + H2O (R02722, EC 4.2.1.20). Catalysed by tryptophan synthase alpha chain: trpA (EGX94_12500); tryptophan synthase beta chain: trpB (EGX94_12495); tryptophan synthase beta chain: EGX94_02115.

## Reaction sequence 17 (genes listed for only part of it)
Step 1: Pyruvate => (R)-2-Methylmalate. Reaction R07399. No gene is listed for this step.
Step 2: (R)-2-Methylmalate => 2-Methylmaleate. (R)-2-Methylmalate <=> 2-Methylmaleate + H2O (R03896, EC 4.2.1.35). Catalysed by 3-isopropylmalate/(R)-2-methylmalate dehydratase large subunit: leuC (EGX94_10925); 3-isopropylmalate/(R)-2-methylmalate dehydratase small subunit: leuD (EGX94_10930).
Step 3: 2-Methylmaleate => D-erythro-3-Methylmalate. 2-Methylmaleate + H2O <=> D-erythro-3-Methylmalate (R03898, EC 4.2.1.35). Catalysed by 3-isopropylmalate/(R)-2-methylmalate dehydratase large subunit: leuC; 3-isopropylmalate/(R)-2-methylmalate dehydratase small subunit: leuD.
Step 4: D-erythro-3-Methylmalate => 2-Oxobutanoate. 2-Oxobutanoate + CO2 + NADH + H+ <=> D-erythro-3-Methylmalate + NAD+ (R00994, EC 1.1.1.85). Catalysed by 3-isopropylmalate dehydrogenase: EGX94_10880.

## Reaction sequence 18 (genes listed for only part of it)
Step 1: D-Ribulose 5-phosphate + Formaldehyde <=> D-arabino-Hex-3-ulose 6-phosphate. Reaction R05338. No gene is listed for this step.
Step 2: D-arabino-Hex-3-ulose 6-phosphate <=> D-Fructose 6-phosphate. Reaction R05339. No gene is listed for this step.
Step 3: D-Fructose 6-phosphate <=> D-Fructose 1,6-bisphosphate. ATP + D-Fructose 6-phosphate <=> ADP + D-Fructose 1,6-bisphosphate (R00756, EC 2.7.1.11). Catalysed by 6-phosphofructokinase 1: EGX94_06655; 6-phosphofructokinase 2: EGX94_05050; ATP-dependent phosphofructokinase / diphosphate-dependent phosphofructokinase: EGX94_11460.
Step 4: D-Fructose 1,6-bisphosphate <=> D-Glyceraldehyde 3-phosphate. D-Fructose 1,6-bisphosphate <=> Glycerone phosphate + D-Glyceraldehyde 3-phosphate (R01068, EC 4.1.2.13). Catalysed by fructose-bisphosphate aldolase, class I: EGX94_06395; fructose-bisphosphate aldolase, class II: EGX94_04620, EGX94_04900, EGX94_05430.

## Further reactions
* L-Threonine => 2-Oxobutanoate. L-Threonine <=> 2-Oxobutanoate + Ammonia (R00996, EC 4.3.1.19). Catalysed by threonine dehydratase: ilvA (EGX94_07810).
* L-Methionine => S-Adenosyl-L-methionine. Orthophosphate + Diphosphate + S-Adenosyl-L-methionine <=> ATP + L-Methionine + H2O (R00177, EC 2.5.1.6). Catalysed by S-adenosylmethionine synthetase: EGX94_12820.
* S-Ribosyl-L-homocysteine => L-Homocysteine. S-Ribosyl-L-homocysteine <=> (S)-4,5-Dihydroxypentane-2,3-dione + L-Homocysteine (R01291, EC 4.4.1.21). Catalysed by S-ribosylhomocysteine lyase: EGX94_13075.
* O-Phospho-L-homoserine => L-Threonine. O-Phospho-L-homoserine + H2O <=> L-Threonine + Orthophosphate (R01466, EC 4.2.3.1). Catalysed by threonine synthase: EGX94_03145, EGX94_11455.
* Prephenate => L-Arogenate. Oxaloacetate + L-Arogenate <=> L-Aspartate + Prephenate (R01731, EC 2.6.1.57). Catalysed by aromatic-amino-acid transaminase: EGX94_00770.
* L-Arogenate => L-Phenylalanine. L-Arogenate <=> L-Phenylalanine + H2O + CO2 (R00691, EC 4.2.1.51). Catalysed by prephenate dehydratase: pheA.
* D-Ribose 5-phosphate => 5-Phospho-alpha-D-ribose 1-diphosphate. ATP + D-Ribose 5-phosphate <=> AMP + 5-Phospho-alpha-D-ribose 1-diphosphate (R01049, EC 2.7.6.1). Catalysed by ribose-phosphate pyrophosphokinase: EGX94_03815, EGX94_06855.
* 3-Methyl-2-oxobutanoic acid => alpha-Isopropylmalate. alpha-Isopropylmalate + CoA <=> Acetyl-CoA + 3-Methyl-2-oxobutanoic acid + H2O (R01213, EC 2.3.3.13). Catalysed by 2-isopropylmalate synthase: EGX94_10890, leuA (EGX94_11825).
* alpha-Isopropylmalate => (2R,3S)-3-Isopropylmalate. (2R,3S)-3-Isopropylmalate <=> alpha-Isopropylmalate (R10170, EC 4.2.1.33). Catalysed by 3-isopropylmalate/(R)-2-methylmalate dehydratase large subunit: leuC; 3-isopropylmalate/(R)-2-methylmalate dehydratase small subunit: leuD.
* (2R,3S)-3-Isopropylmalate => 4-Methyl-2-oxopentanoate. (2R,3S)-3-Isopropylmalate + NAD+ <=> 4-Methyl-2-oxopentanoate + CO2 + NADH + H+ (R10052, EC 1.1.1.85). Catalysed by 3-isopropylmalate dehydrogenase: EGX94_10880.
* L-Aspartate => L-Asparagine. ATP + L-Aspartate + L-Glutamine + H2O <=> AMP + Diphosphate + L-Asparagine + L-Glutamate (R00578, EC 6.3.5.4). Catalysed by asparagine synthase (glutamine-hydrolysing): asnB (EGX94_04775), EGX94_08000.
* L-Glutamate => L-Glutamine. ATP + L-Glutamate + Ammonia <=> ADP + Orthophosphate + L-Glutamine (R00253, EC 6.3.1.2). Catalysed by glutamine synthetase: glnA (EGX94_03075), glnA (EGX94_03150).
* Glycine <=> L-Serine. 5,10-Methylenetetrahydrofolate + Glycine + H2O <=> Tetrahydrofolate + L-Serine (R00945, EC 2.1.2.1). Catalysed by glycine hydroxymethyltransferase: EGX94_04545.
* L-Serine => Pyruvate. L-Serine <=> Pyruvate + Ammonia (R00220, EC 4.3.1.19). Catalysed by threonine dehydratase: ilvA.
* 2-Oxoglutarate <=> L-Glutamate. L-Alanine + 2-Oxoglutarate <=> Pyruvate + L-Glutamate (R00258, EC 2.6.1.2). Catalysed by alanine-synthesizing transaminase: EGX94_02000.
* (S)-1-Pyrroline-5-carboxylate => L-Proline. L-Proline + NAD+ <=> (S)-1-Pyrroline-5-carboxylate + NADH + H+ (R01248, EC 1.5.1.2). Catalysed by pyrroline-5-carboxylate reductase: proC.
* O-Phospho-L-serine => L-Cysteine. O-Phospho-L-serine + Hydrogen sulfide <=> L-Cysteine + Orthophosphate (R07274, EC 2.5.1.47). Catalysed by cysteine synthase: cysK.
* L-Histidinol => L-Histidine. L-Histidinol + 2 NAD+ + H2O <=> L-Histidine + 2 NADH + 2 H+ (R01158, EC 1.1.1.23). Catalysed by histidinol dehydrogenase: hisD.
* L-Leucine <=> 4-Methyl-2-oxopentanoate. L-Leucine + 2-Oxoglutarate <=> 4-Methyl-2-oxopentanoate + L-Glutamate (R01090, EC 2.6.1.42). Catalysed by branched-chain amino acid aminotransferase: EGX94_01665, EGX94_10885.

The pathway described above: Biosynthesis of amino acids - Propionibacterium acidifaciens
KEGG pathway pacd01230
Class: Pathway map

## Modules complete in this genome
* Valine/isoleucine biosynthesis, pyruvate => valine / 2-oxobutanoate => isoleucine (M00019)
* Serine biosynthesis, glycerate-3P => serine (M00020)
* Cysteine biosynthesis, serine => cysteine (M00021)
* Phenylalanine biosynthesis, chorismate => phenylpyruvate => phenylalanine (M00024)
* Tyrosine biosynthesis, chorismate => HPP => tyrosine (M00025)
* Histidine biosynthesis, PRPP => histidine (M00026)
* Ornithine biosynthesis, glutamate => ornithine (M00028)
* Citrate cycle, first carbon oxidation, oxaloacetate => 2-oxoglutarate (M00010)
* Glycolysis, core module involving three-carbon compounds (M00002)
* PRPP biosynthesis, ribose-5P => PRPP (M00005)
* Pentose phosphate pathway, non-oxidative phase, fructose-6P => ribose-5P (M00007)
* Proline biosynthesis, glutamate => proline (M00015)
* Lysine biosynthesis, succinyl-DAP pathway, aspartate => lysine (M00016)
* Methionine biosynthesis, aspartate => homoserine => methionine (M00017)
* Threonine biosynthesis, aspartate => homoserine => threonine (M00018)
* Isoleucine biosynthesis, threonine => 2-oxobutanoate => isoleucine (M00570)
* Leucine biosynthesis, 2-oxoisovalerate => 2-oxoisocaproate (M00432)
* Arginine biosynthesis, ornithine => arginine (M00844)
